Lipopolysaccharide biosynthesis in Escherichia coli (strain B / BL21-DE3)
Subsystem of Path2Models BMID000000142338, a genome-scale metabolic model of Escherichia coli (strain B / BL21-DE3). It holds 20 reactions and 29 genes.
The model assigns no subsystems; reactions are grouped by the KEGG pathway of their KEGG reaction, so a group may be only a fragment of its pathway. Arrows are two-way because the pipeline did not curate directions.

- sedoheptulose 7-phosphate(2-) ⇌ D-glycero-beta-D-manno-heptose 7-phosphate in the intracellular. D-glycero-beta-D-manno-heptose-7-phosphate aldose-ketose-isomerase (EC 5.3.1.28), encoded by ECD_00217.
- H(+) + D-glycero-beta-D-manno-heptose 1,7-bisphosphate + ADP ⇌ D-glycero-beta-D-manno-heptose 7-phosphate + ATP in the intracellular. ATP:D-glycero-beta-D-manno-heptose 7-phosphate 1-phosphotransferase (EC 2.7.1.167), encoded by ECD_02922.
- D-glycero-beta-D-manno-heptose 1,7-bisphosphate + H2O ⇌ D-glycero-beta-D-manno-heptose 1-phosphate + phosphate in the intracellular. D-glycero-beta-D-manno-heptose 1,7-bisphosphate 7-phosphohydrolase (EC 3.1.3.82), encoded by ECD_00199 or MetaCyc_GIYE_199_MONOMER.
- H(+) + D-glycero-beta-D-manno-heptose 1-phosphate + ATP ⇌ diphosphate(3-) + ADP-D-glycero-D-manno-heptose(2-) in the intracellular. ATP:D-glycero-beta-D-manno-heptose 1-phosphate adenylyltransferase (EC 2.7.7.70), encoded by ECD_02922 or MetaCyc_GIYE_2932_MONOMER.
- ADP-D-glycero-D-manno-heptose(2-) ⇌ ADP-L-glycero-beta-D-manno-heptose in the intracellular. ADP-D-glycero-D-manno-heptose 6-epimerase (EC 5.1.3.20), encoded by ECD_03476 or MetaCyc_GIYE_3497_MONOMER.
- H(+) + diphosphate(3-) + CMP-3-deoxy-D-manno-octulosonate ⇌ CTP(3-) + 3-deoxy-D-manno-octulosonate in the intracellular. CTP:3-deoxy-D-manno-octulosonate cytidylyltransferase (EC 2.7.7.38), encoded by ECD_00922 or ECD_02817 or MetaCyc_GIYE_953_MONOMER.
- phosphate + 3-deoxy-D-manno-octulosonate ⇌ 8-phosphonato-3-deoxy-D-manno-oct-2-ulosonate(3-) + H2O in the intracellular. 3-Deoxy-D-manno-octulosonate-8-phosphate 8-phosphohydrolase (EC 3.1.3.45), encoded by ECD_03063 or MetaCyc_GIYE_3076_MONOMER.
- D-arabinose 5-phosphate + H2O + phosphoenolpyruvate ⇌ 8-phosphonato-3-deoxy-D-manno-oct-2-ulosonate(3-) + phosphate in the intracellular. phosphoenolpyruvate:D-arabinose-5-phosphate C-(1-carboxyvinyl)transferase (phosphate-hydrolysing, 2-carboxy-2-oxoethyl-forming) (EC 2.5.1.55, 4.1.2.16), encoded by ECD_01190 or MetaCyc_GIYE_1223_MONOMER.
- holo-[acyl-carrier protein] + Kdo2-lipid A(6-) ⇌ (KDO)2-(lauroyl)-lipid IVA + myristoyl-[acyl-carrier protein] in the intracellular. R05075 (EC 2.3.1.-), encoded by ECD_01826.
- (KDO)2-(lauroyl)-lipid IVA + holo-[acyl-carrier protein] ⇌ a dodecanoyl-[acp] + (KDO)2-lipid IVA in the intracellular. R05146 (EC 2.3.1.-), encoded by ECD_01050 or MetaCyc_GIYE_1083_MONOMER.
- H(+) + CMP + (KDO)2-lipid IVA ⇌ (KDO)-lipid IVA + CMP-3-deoxy-D-manno-octulosonate in the intracellular. CMP-3-deoxy-D-manno-oct-2-ulosonate:(KDO)-lipid IVA 3-deoxy-D-manno-oct-2-ulosonate transferase (EC 2.4.99.13), encoded by ECD_03490 or MetaCyc_GIYE_3511_MONOMER.
- H(+) + (KDO)-lipid IVA + CMP ⇌ lipid IVA(4-) + CMP-3-deoxy-D-manno-octulosonate in the intracellular. CMP-3-deoxy-D-manno-oct-2-ulosonate:lipid IVA 3-deoxy-D-manno-oct-2-ulosonate transferase (EC 2.4.99.12), encoded by ECD_03490 or MetaCyc_GIYE_3511_MONOMER.
- H(+) + lipid IVA(4-) + ADP ⇌ lipid A disaccharide + ATP in the intracellular. ATP:2,3,2',3'-tetrakis(3-hydroxytetradecanoyl)-D-glucosaminyl-beta-D-1,6-glucosaminyl-alpha-phosphate 4-O'-phosphotransferase (EC 2.7.1.130), encoded by ECD_00919 or MetaCyc_GIYE_950_MONOMER.
- H(+) + lipid A disaccharide + UDP ⇌ UDP-2,3-bis(3-hydroxytetradecanoyl)-D-glucosamine(2-) + lipid X(2-) in the intracellular. UDP-2,3-bis(3-hydroxytetradecanoyl)glucosamine:2,3-bis-(3-hydroxytetradecanoyl)-alpha-D-glucosaminyl-1-phosphate 2,3-bis(3-hydroxytetradecanoyl)-glucosaminyltransferase (EC 2.4.1.182), encoded by ECD_00180 or MetaCyc_GIYE_180_MONOMER.
- 2 H(+) + lipid X(2-) + UMP(2-) ⇌ UDP-2,3-bis(3-hydroxytetradecanoyl)-D-glucosamine(2-) + H2O in the intracellular. UDP-2,3-bis[(3R)-3-hydroxymyristoyl]-alpha-D-glucosamine 2,3-bis[(3R)-3-hydroxymyristoyl]-beta-D-glucosaminyl 1-phosphate phosphohydrolase (EC 3.6.1.54), encoded by ECD_00474 or MetaCyc_GIYE_482_MONOMER.
- UDP-2,3-bis(3-hydroxytetradecanoyl)-D-glucosamine(2-) + holo-[acyl-carrier protein] ⇌ (3R)-3-Hydroxytetradecanoyl-[acyl-carrier protein] + UDP-3-O-[(3R)-3-hydroxytetradecanoyl]-D-glucosamine(1-) in the intracellular. (3R)-3-hydroxymyristoyl-[acyl-carrier protein]:UDP-3-O-[(3R)-3-hydroxymyristoyl]-alpha-D-glucosamine N-acetyltransferase (EC 2.3.1.191), encoded by ECD_00177.
- UDP-3-O-[(3R)-3-hydroxytetradecanoyl]-N-acetyl-alpha-D-glucosamine + holo-[acyl-carrier protein] ⇌ (3R)-3-Hydroxytetradecanoyl-[acyl-carrier protein] + UDP-N-acetyl-alpha-D-glucosamine(2-) in the intracellular. (R)-3-Hydroxytetradecanoly-[acyl-carrier-protein]:UDP-N-acetyl-glucosamine 3-O-(3-hydroxytetradecanoyl)transferase (EC 2.3.1.129), encoded by ECD_00179.
- H2O + UDP-3-O-[(3R)-3-hydroxytetradecanoyl]-N-acetyl-alpha-D-glucosamine ⇌ UDP-3-O-[(3R)-3-hydroxytetradecanoyl]-D-glucosamine(1-) + acetate in the intracellular. UDP-3-O-[(3R)-3-hydroxymyristoyl]-N-acetylglucosamine amidohydrolase (EC 3.5.1.108), encoded by ECD_00097 or MetaCyc_GIYE_97_MONOMER.
- H2O + D-glycero-alpha-D-manno-heptose 1,7-bisphosphate ⇌ D-glycero-alpha-D-manno-heptose 1-phosphate + phosphate in the intracellular. D-glycero-alpha-D-manno-heptose 1,7-bisphosphate 7-phosphohydrolase (EC 3.1.3.83), encoded by ECD_00199.
- sedoheptulose 7-phosphate(2-) ⇌ D-glycero-alpha-D-manno-heptose 7-phosphate in the intracellular. D-glycero-alpha-D-manno-heptose 7-phosphate aldose-ketose-isomerase (EC 5.3.1.28), encoded by ECD_00217.

Genes: ECD_00922, ECD_02817, MetaCyc_GIYE_953_MONOMER, ECD_03063, MetaCyc_GIYE_3076_MONOMER, ECD_00919, MetaCyc_GIYE_950_MONOMER, ECD_00180, MetaCyc_GIYE_180_MONOMER, ECD_00217, ECD_00199, MetaCyc_GIYE_199_MONOMER, ECD_02922, MetaCyc_GIYE_2932_MONOMER, ECD_01050, MetaCyc_GIYE_1083_MONOMER, ECD_01826, ECD_03490, MetaCyc_GIYE_3511_MONOMER, ECD_03476, MetaCyc_GIYE_3497_MONOMER, ECD_00474, MetaCyc_GIYE_482_MONOMER, ECD_01190, MetaCyc_GIYE_1223_MONOMER, ECD_00177, ECD_00097, MetaCyc_GIYE_97_MONOMER, ECD_00179